Pathway: Degradation of flavonoids - Enterobacter hormaechei CAV1176
KEGG pathway ehm00946
Organism: Enterobacter hormaechei CAV1176 (Prokaryotes > Bacteria > Enterobacteria > Enterobacter)
Genes are placed on KEGG's reference pathway by orthology. The organism may not use every step.
Class: Metabolism > Biosynthesis of other secondary metabolites

Flavonoids are polyphenolic compounds with the C6-C3-C6 skeleton structure. Natural flavonoids, including their O-glycoside and C-glycoside forms, are synthesized as plant secondary metabolites and thus ubiquitously found in foods of plant origin. Because of the potential health benefits of dietary flavonoids, there has been much interest in characterizing the involvement of gut microbiome and identifying key metabolites and their interactions. For example, equol metabolized from soy products is known to have estrogenic activity.

Reactions:
  Daidzin => Daidzein. Daidzin + H2O <=> Daidzein + beta-D-Glucose (R13051, EC 3.2.1.21). Catalysed by beta-glucosidase: AB284_10580.
  Genistin => Genistein. Genistin + H2O <=> Genistein + beta-D-Glucose (R13052, EC 3.2.1.21). Catalysed by beta-glucosidase: AB284_10580.
  Isoquercitrin => Quercetin. Isoquercitrin + H2O <=> Quercetin + beta-D-Glucose (R13065, EC 3.2.1.21). Catalysed by beta-glucosidase: AB284_10580.
  Naringenin 7-O-beta-D-glucoside => Naringenin. Naringenin 7-O-beta-D-glucoside + H2O <=> Naringenin + beta-D-Glucose (R13081, EC 3.2.1.21). Catalysed by beta-glucosidase: AB284_10580.
